One subsystem of iHL622_2 (Lactobacillus_reuteri_MM41A_GEM), a genome-scale metabolic model of Limosilactobacillus reuteri MM4-1A: 3 reactions and 4 genes.
The model file names no subsystems; reactions are grouped by the subsystem or pathway that their identifiers have in BiGG, VMH, KEGG or MetaCyc, so a group may be only a fragment of its pathway.

1. Methylglyoxal synthase, EC 4.2.3.3
   Dihydroxyacetone phosphate → Methylglyoxal + Phosphate  (cytosol)

2. Aldose reductase (methylglyoxal), EC 1.1.1.-
   H+ + Methylglyoxal + Nicotinamide adenine dinucleotide phosphate - reduced → Acetol cytosol + Nicotinamide adenine dinucleotide phosphate  (cytosol)
   Genes: (MBLCLPDI_01445 or MBLCLPDI_02063 or MBLCLPDI_02063 or MBLCLPDI_01390) or MBLCLPDI_02000

3. Aldose reductase (methylglyoxal) (nadh)
   H+ + Methylglyoxal + Nicotinamide adenine dinucleotide - reduced → Acetol cytosol + Nicotinamide adenine dinucleotide  (cytosol)
   Genes: MBLCLPDI_01390

Genes: MBLCLPDI_01445, MBLCLPDI_02063, MBLCLPDI_01390, MBLCLPDI_02000

Subsystem: Methylglyoxal Metabolism